Galactose metabolism - Escherichia coli K-12 MDS42
KEGG pathway ecok00052
Organism: Escherichia coli K-12 MDS42 (Prokaryotes > Bacteria > Enterobacteria > Escherichia)
Genes are placed on KEGG's reference pathway by orthology. The organism may not use every step.
Class: Metabolism > Carbohydrate metabolism

[Galactose degradation, Leloir pathway, galactose => alpha-D-glucose-1P (module M00632, complete in this genome)]
1) D-Galactose <=> alpha-D-Galactose (R10619, EC 5.1.3.3). Catalysed by aldose 1-epimerase: galM (ECMDS42_0606).
2) alpha-D-Galactose => alpha-D-Galactose 1-phosphate. ATP + alpha-D-Galactose <=> ADP + alpha-D-Galactose 1-phosphate (R01092, EC 2.7.1.6). Catalysed by galactokinase: galK (ECMDS42_0607).
3) alpha-D-Galactose 1-phosphate + UDP-glucose <=> UDP-alpha-D-galactose + D-Glucose 1-phosphate. UDP-glucose + alpha-D-Galactose 1-phosphate <=> D-Glucose 1-phosphate + UDP-alpha-D-galactose (R00955, EC 2.7.7.12). Catalysed by UDPglucose--hexose-1-phosphate uridylyltransferase: galT (ECMDS42_0608).
4) UDP-alpha-D-galactose <=> UDP-glucose. UDP-glucose <=> UDP-alpha-D-galactose (R00291, EC 5.1.3.2). Catalysed by UDP-glucose 4-epimerase: galE (ECMDS42_0609).

[Galactonate degradation, De Ley-Doudoroff pathway, galactonate => glycerate-3P (module M00552, complete in this genome)]
1) D-Galactonate => 2-Dehydro-3-deoxy-D-galactonate. D-Galactonate <=> 2-Dehydro-3-deoxy-D-galactonate + H2O (R03033, EC 4.2.1.6). Catalysed by galactonate dehydratase: dgoD (ECMDS42_3128).
2) 2-Dehydro-3-deoxy-D-galactonate => 2-Dehydro-3-deoxy-6-phospho-D-galactonate. ATP + 2-Dehydro-3-deoxy-D-galactonate <=> ADP + 2-Dehydro-3-deoxy-6-phospho-D-galactonate (R03387, EC 2.7.1.58). Catalysed by 2-dehydro-3-deoxygalactonokinase: dgoK (ECMDS42_3130).
3) 2-Dehydro-3-deoxy-6-phospho-D-galactonate => D-Glyceraldehyde 3-phosphate. 2-Dehydro-3-deoxy-6-phospho-D-galactonate <=> Pyruvate + D-Glyceraldehyde 3-phosphate (R01064, EC 4.1.2.21). Catalysed by 2-dehydro-3-deoxyphosphogalactonate aldolase: dgoA (ECMDS42_3129).
4) D-Glyceraldehyde 3-phosphate => 3-Phospho-D-glyceroyl phosphate. D-Glyceraldehyde 3-phosphate + Orthophosphate + NAD+ <=> 3-Phospho-D-glyceroyl phosphate + NADH + H+ (R01061, EC 1.2.1.12). Catalysed by glyceraldehyde 3-phosphate dehydrogenase (phosphorylating): gapA (ECMDS42_1454).
5) 3-Phospho-D-glyceroyl phosphate => 3-Phospho-D-glycerate. ATP + 3-Phospho-D-glycerate <=> ADP + 3-Phospho-D-glyceroyl phosphate (R01512, EC 2.7.2.3). Catalysed by phosphoglycerate kinase: pgk (ECMDS42_2426).

[Further reactions]
- D-Tagatose 6-phosphate <=> D-Tagatose 1,6-bisphosphate. D-Tagatose 6-phosphate + ATP <=> D-Tagatose 1,6-bisphosphate + ADP (R03236, EC 2.7.1.11). Catalysed by 6-phosphofructokinase 1: pfkA (ECMDS42_3354); 6-phosphofructokinase 2: pfkB (ECMDS42_1398).
- D-Tagatose 1,6-bisphosphate <=> Glycerone phosphate + D-Glyceraldehyde 3-phosphate (R01069, EC 4.1.2.40). Catalysed by tagatose 1,6-diphosphate aldolase GatY/KbaY: kbaY (ECMDS42_2604); D-tagatose-1,6-bisphosphate aldolase subunit GatZ/KbaZ: kbaZ (ECMDS42_2599).
- D-Tagatose 6-phosphate <=> D-Tagatose 1,6-bisphosphate. CTP + D-Tagatose 6-phosphate <=> CDP + D-Tagatose 1,6-bisphosphate (R03237, EC 2.7.1.11). Catalysed by 6-phosphofructokinase 1: pfkA; 6-phosphofructokinase 2: pfkB.
- D-Tagatose 6-phosphate <=> D-Tagatose 1,6-bisphosphate. UTP + D-Tagatose 6-phosphate <=> UDP + D-Tagatose 1,6-bisphosphate (R03238, EC 2.7.1.11). Catalysed by 6-phosphofructokinase 1: pfkA; 6-phosphofructokinase 2: pfkB.
- D-Tagatose 6-phosphate <=> D-Tagatose 1,6-bisphosphate. ITP + D-Tagatose 6-phosphate <=> IDP + D-Tagatose 1,6-bisphosphate (R03239, EC 2.7.1.11). Catalysed by 6-phosphofructokinase 1: pfkA; 6-phosphofructokinase 2: pfkB.
- D-Galactose <=> D-Tagatose (R13545, EC 5.3.1.4). Catalysed by L-arabinose isomerase: araA (ECMDS42_0055).
- Lactose => alpha-D-Glucose + D-Galactose. Lactose + H2O <=> alpha-D-Glucose + D-Galactose (R01678, EC 3.2.1.23). Catalysed by beta-galactosidase: lacZ (ECMDS42_0266); evolved beta-galactosidase subunit alpha: ebgA (ECMDS42_2545); evolved beta-galactosidase subunit beta: ebgC (ECMDS42_2546).
- alpha-D-Glucose <=> alpha-D-Glucose 6-phosphate. ATP + alpha-D-Glucose <=> ADP + alpha-D-Glucose 6-phosphate (R01786, EC 2.7.1.2). Catalysed by glucokinase: glk (ECMDS42_1945).
- Galactan => D-Galactose. Galactan + H2O <=> D-Galactose + Galactan (R01105, EC 3.2.1.23). Catalysed by beta-galactosidase: lacZ.
- alpha-D-Galactosyl-(1->3)-1D-myo-inositol <=> D-Galactose + myo-Inositol. alpha-D-Galactosyl-(1->3)-1D-myo-inositol + H2O <=> myo-Inositol + D-Galactose (R01194, EC 3.2.1.22). Catalysed by alpha-galactosidase: melA (ECMDS42_3558).
- Raffinose => Sucrose. Raffinose + H2O <=> D-Galactose + Sucrose (R01103, EC 3.2.1.22). Catalysed by alpha-galactosidase: melA.
- Sucrose => D-Glucose + D-Fructose. Sucrose + H2O <=> D-Fructose + D-Glucose (R00801, EC 3.2.1.20). Catalysed by alpha-glucosidase: malZ (ECMDS42_0302).
- Melibiose => D-Galactose + D-Glucose. Melibiose + H2O <=> D-Galactose + D-Glucose (R01101, EC 3.2.1.22). Catalysed by alpha-galactosidase: melA.
- Stachyose => D-Galactose + Raffinose. Stachyose + H2O <=> Raffinose + D-Galactose (R03634, EC 3.2.1.22). Catalysed by alpha-galactosidase: melA.
- D-Gal alpha 1->6D-Gal alpha 1->6D-Glucose => Melibiose + D-Galactose. D-Gal alpha 1->6D-Gal alpha 1->6D-Glucose + H2O <=> D-Galactose + Melibiose (R05549, EC 3.2.1.22). Catalysed by alpha-galactosidase: melA.
- D-Glucose 1-phosphate <=> UDP-glucose. UTP + D-Glucose 1-phosphate <=> Diphosphate + UDP-glucose (R00289, EC 2.7.7.9). Catalysed by UTP--glucose-1-phosphate uridylyltransferase: galU (ECMDS42_1030).
- D-Glucose 1-phosphate <=> alpha-D-Glucose 6-phosphate (R00959, EC 5.4.2.2). Catalysed by phosphoglucomutase: pgm (ECMDS42_0544).
- 3-beta-D-Galactosyl-sn-glycerol <=> Glycerol + D-Galactose. 3-beta-D-Galactosyl-sn-glycerol + H2O <=> D-Galactose + Glycerol (R01104, EC 3.2.1.22). Catalysed by alpha-galactosidase: melA.
- Epimelibiose <=> D-Mannose + D-Galactose. Epimelibiose + H2O <=> D-Mannose + D-Galactose (R01329, EC 3.2.1.22). Catalysed by alpha-galactosidase: melA.
- Melibiitol <=> D-Sorbitol + D-Galactose. Melibiitol + H2O <=> D-Sorbitol + D-Galactose (R02926, EC 3.2.1.22). Catalysed by alpha-galactosidase: melA.
- N-Acetyl-D-galactosamine => N-Acetyl-D-galactosamine 6-phosphate. N-Acetyl-D-galactosamine + Protein N(pi)-phospho-L-histidine <=> N-Acetyl-D-galactosamine 6-phosphate + Protein histidine (R08366, EC 2.7.1.-). Catalysed by N-acetylgalactosamine PTS system EIIB component: agaV (ECMDS42_2600).
- N-Acetyl-D-galactosamine 6-phosphate => D-Galactosamine 6-phosphate. N-Acetyl-D-galactosamine 6-phosphate + H2O <=> D-Galactosamine 6-phosphate + Acetate (R05168, EC 3.5.1.-). Catalysed by N-acetylgalactosamine-6-phosphate deacetylase: agaA (ECMDS42_2602).
- D-Galactosamine 6-phosphate => D-Tagatose 6-phosphate. D-Galactosamine 6-phosphate + H2O <=> D-Tagatose 6-phosphate + Ammonia (R08365, EC 3.5.99.-). Catalysed by D-galactosamine 6-phosphate deaminase/isomerase: agaS (ECMDS42_2603).
- D-Galactosamine => D-Galactosamine 6-phosphate. D-Galactosamine + Protein N(pi)-phospho-L-histidine <=> D-Galactosamine 6-phosphate + Protein histidine (R08367, EC 2.7.1.-). Catalysed by galactosamine PTS system EIIB component: agaB (ECMDS42_2605); galactosamine PTS system EIIC component: agaC (ECMDS42_2606); galactosamine PTS system EIID component: agaD (ECMDS42_2607).

[Modules complete in this genome]
- Galactonate degradation, De Ley-Doudoroff pathway, galactonate => glycerate-3P (M00552)
- Galactose degradation, Leloir pathway, galactose => alpha-D-glucose-1P (M00632)
- UDP-Gal biosynthesis, Gal => UDP-Gal (M00554)
